Cardiolipin Biosynthesis CL(a-13:0/i-15:0/i-21:0/i-15:0) (SMP0046500, PW047406)

Organism: Homo sapiens
Category: Disease

Summary:
Cardiolipin (CL) is an important component of the inner mitochondrial membrane where it constitutes about 20% of the total lipid composition. It is essential for the optimal function of numerous enzymes that are involved in mitochondrial energy metabolism. (Wikipedia) Cardiolipin biosynthesis occurs mainly in the mitochondria, but there also exists an alternative synthesis route for CDP-diacylglycerol that takes place in the endoplasmic reticulum. This second route may supplement this pathway. All membrane-localized enzymes are coloured dark green in the image. First, dihydroxyacetone phosphate (or glycerone phosphate) from glycolysis is used by the cytosolic enzyme glycerol-3-phosphate dehydrogenase [NAD(+)] to synthesize sn-glycerol 3-phosphate. Second, the mitochondrial outer membrane enzyme glycerol-3-phosphate acyltransferase esterifies an acyl-group to the sn-1 position of sn-glycerol 3-phosphate to form 1-acyl-sn-glycerol 3-phosphate (lysophosphatidic acid or LPA). Third, the enzyme 1-acyl-sn-glycerol-3-phosphate acyltransferase converts LPA into phosphatidic acid (PA or 1,2-diacyl-sn-glycerol 3-phosphate) by esterifying an acyl-group to the sn-2 position of the glycerol backbone. PA is then transferred to the inner mitochondrial membrane to continue cardiolipin synthesis. Fourth, magnesium-dependent phosphatidate cytidylyltransferase catalyzes the conversion of PA into CDP-diacylglycerol. Fifth, CDP-diacylglycerol--glycerol-3-phosphate 3-phosphatidyltransferase synthesizes phosphatidylglycerophosphate (PGP). Sixth, phosphatidylglycerophosphatase and protein-tyrosine phosphatase dephosphorylates PGP to form phosphatidylglycerol (PG). Last, cardiolipin synthase catalyzes the synthesis of cardiolipin by transferring a phosphatidyl group from a second CDP-diacylglycerol to PG. It requires a divalent metal cation cofactor. Newly synthesized cardiolipins undergo remodeling, a process carried out by the enzyme tafazzin. A mutated tafazzin gene disrupts this post-synthetic remodeling and causes Barth syndrome (BTHS), an X-linked human disease (PMID: 16973164). BTHS patients seem to lack acyl specificity and consequently, many potential cardiolipin species can exist (PMID: 16226238).

Steps:
1. NADH + Dihydroxyacetone phosphate + Hydrogen Ion => NAD + Glycerol 3-phosphate; catalyst: Glycerol-3-phosphate dehydrogenase [NAD(+)], cytoplasmic (GPD1)
2. Anteisotridecanoyl-CoA + Glycerol 3-phosphate => Coenzyme A + LPA(a-13:0/0:0); catalyst: Glycerol-3-phosphate acyltransferase 1, mitochondrial (GPAM)
3. Isopentadecanoyl-CoA + LPA(a-13:0/0:0) => Coenzyme A + PA(a-13:0/i-15:0); catalyst: 1-acyl-sn-glycerol-3-phosphate acyltransferase epsilon (AGPAT5)
4. Cytidine triphosphate + PA(a-13:0/i-15:0) => CDP-DG(a-13:0/i-15:0) + Pyrophosphate; catalyst: Phosphatidate cytidylyltransferase 2 (CDS2); EC 2.7.7.41
5. CDP-DG(a-13:0/i-15:0) + Glycerol 3-phosphate => Cytidine monophosphate + PGP(a-13:0/i-15:0); catalyst: CDP-diacylglycerol--glycerol-3-phosphate 3-phosphatidyltransferase, mitochondrial (PGS1); EC 2.7.8.5
6. Water + PGP(a-13:0/i-15:0) => PG(a-13:0/i-15:0) + Phosphate; catalyst: Phosphatidylglycerophosphatase and protein-tyrosine phosphatase 1 (PTPMT1)
7. CDP-DG(i-21:0/i-15:0) + PG(a-13:0/i-15:0) => Cytidine monophosphate + CL(a-13:0/i-15:0/i-21:0/i-15:0); catalyst: Cardiolipin synthase (CRLS1)

Linked pathways:
Glycolysis via Dihydroxyacetone phosphate

Proteins:
Phosphatidate cytidylyltransferase 2 (CDS2, O95674); Cardiolipin synthase (CRLS1, Q9UJA2); CDP-diacylglycerol--glycerol-3-phosphate 3-phosphatidyltransferase, mitochondrial (PGS1, Q32NB8); Glycerol-3-phosphate acyltransferase 1, mitochondrial (GPAM, Q9HCL2); Glycerol-3-phosphate dehydrogenase [NAD(+)], cytoplasmic (GPD1, P21695); Phosphatidylglycerophosphatase and protein-tyrosine phosphatase 1 (PTPMT1, Q8WUK0); 1-acyl-sn-glycerol-3-phosphate acyltransferase epsilon (AGPAT5, Q9NUQ2)

Metabolites:
Anteisotridecanoyl-CoA; CDP-DG(a-13:0/i-15:0); CDP-DG(i-21:0/i-15:0); CL(a-13:0/i-15:0/i-21:0/i-15:0); Coenzyme A; Cytidine monophosphate; Cytidine triphosphate; Dihydroxyacetone phosphate; Glycerol 3-phosphate; Hydrogen Ion; Isopentadecanoyl-CoA; LPA(a-13:0/0:0); NAD; NADH; PA(a-13:0/i-15:0); PG(a-13:0/i-15:0); PGP(a-13:0/i-15:0); Phosphate; Pyrophosphate; Water

References:
PMID 16678169, PMID 21173190, PMID 22409430, PMID 18238778, PMID 16460752, PMID 24549054, PMID 7772607, PMID 14702039, PMID 17974005